One subsystem of AGORA2 Staphylococcus epidermidis VCU129, a genome-scale metabolic model of Staphylococcus epidermidis VCU129, version 2.01: 12 reactions and 17 genes.

reaction | equation | compartment | EC | gene rule | PMID
Lysine biosynthesis AAA pathway 2/AcetylCoA to Lysine | N2-Acetyl-L-aminoadipyl-delta-phosphate + NADPH → N2-Acetyl-L-aminoadipate semialdehyde + NADP+ + phosphate | cytosol | - | WP_002491002.1 or SEVCU129_RS10315 | -
N2-(D-1-carboxylethyl)-L-lysine:NADP+ oxidoreductase (L-lysine-forming) | H2O + Lysopine + NADP+ ⇌ H+ + L-lysine + NADPH + Pyruvate | cytosol | - | proC or SEVCU129_RS09820 | -
lysine decarboxylase | H+ + L-lysine → 1,5-Diaminopentane + CO2 | cytosol | 4.1.1.18 | SEVCU129_RS10335 | -
4-hydroxy-tetrahydrodipicolinate synthase | L-Aspartate 4-semialdehyde + Pyruvate ⇌ 4-hydroxy-tetrahydrodipicolinate + H2O + H+ | cytosol | - | 904345.3.197.peg | -
4-hydroxy-tetrahydrodipicolinate reductase | 4-hydroxy-tetrahydrodipicolinate + H+ + NADH ⇌ H2O + NAD+ + 2,3,4,5-Tetrahydrodipicolinate | cytosol | - | 904345.3.198.peg | -
L,L-diaminopimelate aminotransferase (irreversible) | L-glutamate + H2O + H+ + 2,3,4,5-Tetrahydrodipicolinate → LL-2,6-Diaminoheptanedioate + 2-Oxoglutarate | cytosol | - | 904345.3.199.peg | -
diaminopimelate epimerase | LL-2,6-Diaminoheptanedioate ⇌ meso-2,6-Diaminoheptanedioate | cytosol | 5.1.1.7 | SEVCU129_RS10290 | -
diaminopimelate decarboxylase | meso-2,6-Diaminoheptanedioate + H+ → CO2 + L-lysine | cytosol | 4.1.1.20 | 904345.3.1066_21.peg or 904345.3.2030_22.peg or 904345.3.2139_21.peg | -
Acetyl-L,L-diaminopimelate aminotransferase | 2-Oxoglutarate + N6-Acetyl-LL-2,6-diaminoheptanedioate ⇌ N Acetyl L 2 amino 6 oxopimelate + L-glutamate | cytosol | 2.6.1.- | 904345.3.1440.peg or 904345.3.200.peg | -
D-2,6-Diaminohexanoic acid 5,6-aminomutase | D-lysine ⇌ 2,5-Diaminohexanoate | cytosol | - | WP_002490301.1 | -
N-acetyl-L,L-diaminopimelate deacetylase irreversible | H2O + N6-Acetyl-LL-2,6-diaminoheptanedioate → LL-2,6-Diaminoheptanedioate + Acetate | cytosol | - | 904345.3.201_18.peg | -
D-Lysine:2-oxocarboxylate aminotransferase | 2-Oxocarboxylate + D-lysine ⇌ 6-amino-2-oxohexanoic acid + D-Amino acid + H+ | cytosol | - | WP_002491777.1 | -

Subsystem: Lysine metabolism